One subsystem of SRR9206111.asm1 (Gibbons-Lab/2021_microbiome_course_data), a genome-scale metabolic model of an organism or community that the file does not name: 17 reactions and 21 genes.
The model file names no subsystems; reactions are grouped by the subsystem or pathway that their identifiers have in BiGG, VMH, KEGG or MetaCyc, so a group may be only a fragment of its pathway.

1. AAAN
   Acetaldehyde + Acetyl-CoA + H+ + NADH <-> S-acetoin + CoA + NAD+  (cytosol)
   Genes: k141_1172_328 and k141_1172_331

2. Alcohol dehydrogenase (butanol) NADP depnedent, EC 1.1.1.-, 1.1.1.1, 1.1.1.188, 1.1.1.2, 1.1.1.21
   Butanol + NADP+ -> Butanal + H+ + NADPH  (cytosol)
   Genes: k141_1323_94

3. Butanol synthase, EC 1.1.1.-
   Butanal + H+ + NADH <-> 1-Butanol + NAD+  (cytosol)
   Genes: k141_1006_3 or k141_1323_22 or k141_197_2 or k141_252_82 or k141_388_5

4. Butanol synthase (NADPH), EC 1.1.1.-, 1.1.1.1, 1.1.1.188, 1.1.1.2, 1.1.1.21
   Butanal + H+ + NADPH -> 1-Butanol + NADP+  (cytosol)
   Genes: k141_1006_3 or k141_1323_94

5. 3-HYDROXYBUTYRATE-DEHYDROGENASE-RXN, EC 1.1.1.30
   (R)-3-Hydroxybutanoate + NAD+ <-> Acetoacetate + H+ + NADH  (cytosol)
   Genes: k141_1126_8

6. R R  butanediol dehydrogenase, EC 1.1.1.4
   R R 2 3 Butanediol + NAD+ <-> R Acetoin + H+ + NADH  (cytosol)
   Genes: k141_1172_60 or k141_353_135 or k141_426_16

7. Acetoin dehydrogenase, EC 1.1.1.303
   R Acetoin + NAD+ -> Diacetyl + H+ + NADH  (cytosol)
   Genes: k141_1126_8 or k141_353_135

8. ACTD_1
   Diacetyl + NADH + H+ -> R Acetoin + NAD+  (cytosol)
   Genes: k141_695_13

9. Acetoin dehydrogenase
   R Acetoin + NADP+ -> Diacetyl + H+ + NADPH  (cytosol)
   Genes: k141_1126_8

10. SAOR
   Diacetyl + NADH + H+ -> S-acetoin + NAD+  (cytosol)
   Genes: k141_695_13

11. Butyrate kinase, EC 2.7.2.7
   ATP + Butyrate (n-C4:0) <-> ADP + Butanoyl phosphate  (cytosol)
   Genes: k141_722_3 or k141_753_7

12. Phosphate butyryltransferase, EC 2.3.1.19
   Butanoyl-CoA + Phosphate <-> Butanoyl phosphate + CoA  (cytosol)
   Genes: k141_722_4 or k141_753_8 or k141_900_34

13. HCO3 equilibration reaction, EC 4.2.1.1
   CO2 + H2O <-> H+ + Bicarbonate  (cytosol)
   Genes: k141_388_45 or k141_454_8 (can also be spontaneous)

14. T2ECR
   Crotonoyl-CoA + H+ + NADPH -> Butanoyl-CoA + NADP+  (cytosol)
   Genes: k141_60_29

15. BNOCA
   Butanoyl-CoA + H+ + NADPH -> Butanal + CoA + NADP+  (cytosol)
   Genes: k141_1006_3

16. Butyryl-coA reductase (NADH), EC 1.2.1.10, 1.2.1.57, 1.2.1.87
   Butanoyl-CoA + H+ + NADH -> Butanal + CoA + NAD+  (cytosol)
   Genes: k141_1006_3 or k141_1323_94

17. VACOAI_2
   4 H+ + Vinylacetyl-CoA <-> Crotonyl-CoA  (cytosol)

Genes: k141_1172_328, k141_1172_331, k141_1126_8, k141_353_135, k141_695_13, k141_1323_94, k141_1006_3, k141_1172_60, k141_426_16, k141_1323_22, k141_197_2, k141_252_82, k141_388_5, k141_722_3, k141_753_7, k141_388_45, k141_454_8, k141_722_4, k141_753_8, k141_900_34, k141_60_29

Subsystem: Butanoate metabolism